superpathway of chorismate metabolism in an organism or community that the file does not name
Subsystem of Model Exported from COBRA Toolbox (duartetorreserick/Genome-scale_metabolic_reconstruction), a genome-scale metabolic model of an organism or community that the file does not name. It holds 22 reactions and 48 genes.
The model file names no subsystems; reactions are grouped by the subsystem or pathway that their identifiers have in BiGG, VMH, KEGG or MetaCyc, so a group may be only a fragment of its pathway.

reaction | equation | compartment | EC | gene rule | PMID
GTP-CYCLOHYDRO-I-RXN: GTP 7,8-8,9-dihydrolase | H2O + GTP -> H+ + 7,8-dihydroneopterin 3'-triphosphate + formate | cytosol | 3.5.4.16 | G_PHVUL.010G022900 [PHVUL.010G022900] or G_PHVUL.008G132600 [PHVUL.008G132600] | -
H2NEOPTERINP3PYROPHOSPHOHYDRO-RXN: Dihydroneopterin triphosphate pyrophosphatase | H2O + 7,8-dihydroneopterin 3'-triphosphate -> H+ + diphosphate + 7,8-dihydroneopterin 3'-phosphate | cytosol | 3.6.1.67 | G_PHVUL.003G024900 [PHVUL.003G024900] | -
DIHYDRONEOPTERIN-MONO-P-DEPHOS-RXN: Dihydroneopterin monophosphate dephosphorylase | H2O + 7,8-dihydroneopterin 3'-phosphate -> phosphate + 7,8-dihydroneopterin | cytosol | 3.6.1.- | - | -
H2NEOPTERINALDOL-RXN: 2-Amino-4-hydroxy-6-(D-erythro-1,2,3-trihydroxypropyl)-7,8- | 7,8-dihydroneopterin -> glycolaldehyde + 6-(hydroxymethyl)-7,8-dihydropterin | cytosol | 4.1.2.25 | G_PHVUL.001G204200 [PHVUL.001G204200] or G_PHVUL.001G197300 [PHVUL.001G197300] | -
H2PTERIDINEPYROPHOSPHOKIN-RXN: ATP:2-amino-4-hydroxy-6-hydroxymethyl-7,8-dihydropteridine | ATP + 6-(hydroxymethyl)-7,8-dihydropterin -> H+ + AMP + (7,8-dihydropterin-6-yl)methyl diphosphate | cytosol | 2.7.6.3 | G_PHVUL.007G262101 [PHVUL.007G262101] or G_PHVUL.001G131450 [PHVUL.001G131450] | -
H2PTEROATESYNTH-RXN: 2-Amino-4-hydroxy-6-hydroxymethyl-7,8-dihydropteridine- | 4-aminobenzoate + (7,8-dihydropterin-6-yl)methyl diphosphate -> diphosphate + 7,8-dihydropteroate | cytosol | 2.5.1.15 | G_PHVUL.007G262101 [PHVUL.007G262101] or G_PHVUL.001G131450 [PHVUL.001G131450] | -
DIHYDROFOLATESYNTH-RXN: 7,8-dihydropteroate:L-glutamate ligase (ADP-forming) | ATP + L-glutamate + 7,8-dihydropteroate -> H+ + ADP + phosphate + 7,8-dihydrofolate monoglutamate | cytosol | 6.3.2.12 | G_PHVUL.001G060700 [PHVUL.001G060700] | -
SHIKIMATE-5-DEHYDROGENASE-RXN: Shikimate:NADP+ 5-oxidoreductase | H+ + NADPH + 3-dehydroshikimate -> NADP+ + shikimate | cytosol | 1.1.1.25 | G_PHVUL.003G035000 [PHVUL.003G035000] or G_PHVUL.007G183800 [PHVUL.007G183800] or G_PHVUL.006G096400 [PHVUL.006G096400] or G_PHVUL.002G227400 [PHVUL.002G227400] | -
SHIKIMATE-KINASE-RXN: ATP:shikimate 3-phosphotransferase | ATP + shikimate -> H+ + ADP + shikimate 3-phosphate | cytosol | 2.7.1.71 | G_PHVUL.002G264800 [PHVUL.002G264800] | -
DAHPSYN-RXN: Phosphoenolpyruvate:D-erythrose-4-phosphate | H2O + D-erythrose 4-phosphate + phosphoenolpyruvate -> phosphate + 3-deoxy-D-arabino-heptulosonate 7-phosphate | cytosol | 2.5.1.54 | G_PHVUL.009G032300 [PHVUL.009G032300] or G_PHVUL.008G176200 [PHVUL.008G176200] or G_PHVUL.006G205200 [PHVUL.006G205200] | -
CHORISMATE-SYNTHASE-RXN: 5-O-(1-Carboxyvinyl)-3-phosphoshikimate phosphate-lyase | 5-enolpyruvoyl-shikimate 3-phosphate -> phosphate + chorismate | cytosol | 4.2.3.5 | G_PHVUL.007G094200 [PHVUL.007G094200] | -
PABASYN-RXN: chorismate:L-glutamine aminotransferase | L-glutamine + chorismate -> 4-amino-4-deoxychorismate + L-glutamate | cytosol | 2.6.1.85 | G_PHVUL.007G094100 [PHVUL.007G094100] | -
TYROSINE-AMINOTRANSFERASE-RXN: L-Tyrosine:2-oxoglutarate aminotransferase | L-tyrosine + 2-oxoglutarate <-> L-glutamate + 3-(4-hydroxyphenyl)pyruvate | cytosol | 2.6.1.27, 2.6.1.5, 2.6.1.57 | G_PHVUL.005G101300 [PHVUL.005G101300] or G_PHVUL.005G173300 [PHVUL.005G173300] or G_PHVUL.011G157500 [PHVUL.011G157500] or G_PHVUL.004G126400 [PHVUL.004G126400] or G_PHVUL.002G059200 [PHVUL.002G059200] | -
ADCLY-RXN: 4-amino-4-deoxychorismate pyruvate-lyase | 4-amino-4-deoxychorismate -> H+ + 4-aminobenzoate + pyruvate | cytosol | 4.1.3.38 | G_PHVUL.005G074400 [PHVUL.005G074400] or G_PHVUL.007G056900 [PHVUL.007G056900] or G_PHVUL.001G063600 [PHVUL.001G063600] | -
ANTHRANSYN-RXN: Chorismate pyruvate-lyase (amino-accepting) | L-glutamine + chorismate -> H+ + pyruvate + L-glutamate + anthranilate | cytosol | 4.1.3.27 | G_PHVUL.003G014300 [PHVUL.003G014300] or G_PHVUL.007G014800 [PHVUL.007G014800] or G_PHVUL.001G241600 [PHVUL.001G241600] or G_PHVUL.001G241700 [PHVUL.001G241700] | -
PRTRANS-RXN: N-(5-Phospho-D-ribosyl)anthranilate:pyrophosphate | 5-phospho-alpha-D-ribose 1-diphosphate + anthranilate -> diphosphate + N-(5-phosphoribosyl)-anthranilate | cytosol | 2.4.2.18 | G_PHVUL.003G063900 [PHVUL.003G063900] or G_PHVUL.009G177200 [PHVUL.009G177200] | -
PRAISOM-RXN: N-(5-Phospho-beta-D-ribosyl)anthranilate ketol-isomerase | N-(5-phosphoribosyl)-anthranilate -> 1-(2-carboxyphenylamino)-1-deoxy-D-ribulose 5-phosphate | cytosol | 5.3.1.24 | G_PHVUL.001G244100 [PHVUL.001G244100] | -
IGPSYN-RXN: 1-(2-Carboxyphenylamino)-1-deoxy-D-ribulose-5-phosphate | H+ + 1-(2-carboxyphenylamino)-1-deoxy-D-ribulose 5-phosphate -> H2O + CO2 + (1S,2R)-1-C-(indol-3-yl)glycerol 3-phosphate | cytosol | 4.1.1.48 | G_PHVUL.008G218200 [PHVUL.008G218200] | -
RXN0-2381: (1S,2R)-1-C-(indol-3-yl)glycerol 3-phosphate | (1S,2R)-1-C-(indol-3-yl)glycerol 3-phosphate -> D-glyceraldehyde 3-phosphate + indole | cytosol | 4.1.2.8 | G_PHVUL.004G048300 [PHVUL.004G048300] or G_PHVUL.001G156200 [PHVUL.001G156200] or G_PHVUL.006G040500 [PHVUL.006G040500] or G_PHVUL.006G037600 [PHVUL.006G037600] or G_PHVUL.002G048100 [PHVUL.002G048100] | -
RXN0-2382: L-Serine hydro-lyase (adding indoleglycerol-phosphate) | L-serine + indole -> H2O + L-tryptophan | cytosol | 4.2.1.122 | G_PHVUL.004G048300 [PHVUL.004G048300] or G_PHVUL.001G156200 [PHVUL.001G156200] or G_PHVUL.006G040500 [PHVUL.006G040500] or G_PHVUL.006G037600 [PHVUL.006G037600] or G_PHVUL.002G048100 [PHVUL.002G048100] | -
CHORISMATEMUT-RXN: Chorismate pyruvatemutase | chorismate -> prephenate | cytosol | 5.4.99.5 | G_PHVUL.009G087200 [PHVUL.009G087200] or G_PHVUL.004G032900 [PHVUL.004G032900] or G_PHVUL.001G041900 [PHVUL.001G041900] or G_PHVUL.002G090000 [PHVUL.002G090000] | -
PREPHENATEDEHYDRAT-RXN: Prephenate hydro-lyase (decarboxylating) | H+ + prephenate -> H2O + CO2 + 3-phenyl-2-oxopropanoate | cytosol | 4.2.1.51 | G_PHVUL.003G079600 [PHVUL.003G079600] or G_PHVUL.005G115600 [PHVUL.005G115600] or G_PHVUL.011G071800 [PHVUL.011G071800] or G_PHVUL.006G149600 [PHVUL.006G149600] or G_PHVUL.006G149500 [PHVUL.006G149500] | -

Genes: G_PHVUL.005G074400, G_PHVUL.007G056900, G_PHVUL.001G063600, G_PHVUL.010G022900, G_PHVUL.008G132600, G_PHVUL.003G035000, G_PHVUL.007G183800, G_PHVUL.006G096400, G_PHVUL.002G227400, G_PHVUL.007G262101, G_PHVUL.001G131450, G_PHVUL.003G024900, G_PHVUL.008G218200, G_PHVUL.003G063900, G_PHVUL.009G177200, G_PHVUL.003G079600, G_PHVUL.005G115600, G_PHVUL.011G071800, G_PHVUL.006G149600, G_PHVUL.006G149500, G_PHVUL.009G032300, G_PHVUL.008G176200, G_PHVUL.006G205200, G_PHVUL.001G060700, G_PHVUL.004G048300, G_PHVUL.001G156200, G_PHVUL.006G040500, G_PHVUL.006G037600, G_PHVUL.002G048100, G_PHVUL.001G244100, G_PHVUL.007G094100, G_PHVUL.002G264800, G_PHVUL.003G014300, G_PHVUL.007G014800, G_PHVUL.001G241600, G_PHVUL.001G241700, G_PHVUL.009G087200, G_PHVUL.004G032900, G_PHVUL.001G041900, G_PHVUL.002G090000, G_PHVUL.001G204200, G_PHVUL.001G197300, G_PHVUL.007G094200, G_PHVUL.005G101300, G_PHVUL.005G173300, G_PHVUL.011G157500, G_PHVUL.004G126400, G_PHVUL.002G059200